A KEGG organism pathway
Organism: Mycobacterium tuberculosis CAS/NITR204 (Prokaryotes > Bacteria > Actinomycetota > Mycobacterium)
The steps and any description are KEGG's general ones. This genome's genes are matched to them by orthology.

Genes:
  J113_11340: excinuclease ABC subunit [K03702]
  uvrC (J113_09905): excinuclease ABC subunit [K03703]

The pathway described above: Nucleotide excision repair - Mycobacterium tuberculosis CAS/NITR204
KEGG pathway mtuc03420
Class: Genetic Information Processing > Replication and repair
